1496.17322.PATRIC.KEGGprot.bhi (csbl/cdifficile_diet_interactions): genome-scale metabolic model of an organism or community that the file does not name
File 1496.17322.PATRIC.KEGGprot.bhi.sbml in the GitHub repository csbl/cdifficile_diet_interactions.

The model has 1112 reactions, 1224 metabolites and 1229 genes. Metabolites by compartment: cytosol 1177, extracellular 47.
The model file names no subsystems; reactions are grouped by the subsystem or pathway that their identifiers have in BiGG, VMH, KEGG or MetaCyc, so a group may be only a fragment of its pathway.

Subsystems (reactions, genes):
- Reactions with no subsystem: 106, 186
- Purine metabolism: 73, 88
- Pyrimidine metabolism: 58, 56
- Exchange and demand reactions: 48, 0
- Transport: 41, 0
- Porphyrin and chlorophyll metabolism: 39, 46
- Glycolysis / Gluconeogenesis: 28, 65
- Cysteine and methionine metabolism: 27, 43
- Arginine and proline metabolism: 23, 45
- Glycine, serine and threonine metabolism: 22, 35
- Fatty acid biosynthesis: 22, 15
- Alanine, aspartate and glutamate metabolism: 19, 38
- Amino sugar and nucleotide sugar metabolism: 18, 27
- Fructose and mannose metabolism: 18, 70
- Starch and sucrose metabolism: 17, 38
- Nicotinate and nicotinamide metabolism: 17, 20
- Pentose phosphate pathway: 16, 35
- Methane metabolism: 15, 32
- Phenylalanine metabolism: 15, 37
- Terpenoid backbone biosynthesis: 15, 14
- Histidine metabolism: 15, 21
- One carbon pool by folate: 15, 9
- Phenylalanine, tyrosine and tryptophan biosynthesis: 15, 23
- Ubiquinone and other terpenoid-quinone biosynthesis: 15, 27
- Galactose metabolism: 14, 43
- Glycerophospholipid metabolism: 14, 21
- Pantothenate and CoA biosynthesis: 13, 13
- Valine, leucine and isoleucine biosynthesis: 13, 8
- Lysine biosynthesis: 12, 38
- Folate biosynthesis: 12, 19
- Biosynthesis of unsaturated fatty acids: 11, 5
- Riboflavin metabolism: 10, 15
- Vitamin B6 metabolism: 10, 5
- Tryptophan metabolism: 9, 11
- Thiamine metabolism: 9, 16
- Pyruvate metabolism: 9, 28
- Glyoxylate and dicarboxylate metabolism: 9, 18
- Fatty Acid Degradation: 8, 16
- Peptidoglycan biosynthesis: 8, 10
- Pentose and glucuronate interconversions: 8, 16
- Drug metabolism - other enzymes: 8, 14
- Chloroalkane and chloroalkene degradation: 8, 8
- Glutathione metabolism: 8, 9
- Selenocompound metabolism: 8, 27
- Propanoate metabolism: 8, 13
- Chlorocyclohexane and chlorobenzene degradation: 7, 4
- Nitrogen metabolism: 7, 16
- Butanoate metabolism: 7, 16
- Glycerolipid metabolism: 7, 13
- Toluene degradation: 6, 4
- Valine, leucine and isoleucine degradation: 6, 3
- Tyrosine metabolism: 6, 6
- Glucosinolate biosynthesis: 6, 1
- Ascorbate and aldarate metabolism: 5, 15
- Cyanoamino acid metabolism: 5, 6
- Aminobenzoate degradation: 5, 9
- Citrate cycle (TCA cycle): 5, 5
- Lysine degradation: 4, 4
- D-Arginine and D-ornithine metabolism: 4, 4
- Benzoate degradation: 4, 10
- Sulfur metabolism: 4, 6
- beta-Alanine metabolism: 4, 4
- Lipopolysaccharide biosynthesis: 4, 4
- Phenylpropanoid biosynthesis: 4, 4
- D-Glutamine and D-glutamate metabolism: 4, 5
- Primary bile acid biosynthesis: 4, 1
- Monoterpenoid biosynthesis: 4, 1
- Fluorobenzoate degradation: 3, 3
- Lipoic acid metabolism: 3, 4
- Limonene and pinene degradation: 3, 5
- Sphingolipid metabolism: 3, 3
- Streptomycin biosynthesis: 3, 12
- Styrene degradation: 3, 6
- Taurine and hypotaurine metabolism: 3, 6
- fatty acid beta-oxidation II (peroxisome): 3, 6
- Drug metabolism - cytochrome P450: 3, 1
- D-Alanine metabolism: 3, 5
- Biotin metabolism: 3, 4
- Inositol phosphate metabolism: 2, 3
- Naphthalene degradation: 2, 4
- Fatty acid elongation: 2, 5
- Caprolactam degradation: 2, 5
- Carbon fixation in photosynthetic organisms: 2, 8
- molybdenum cofactor biosynthesis: 2, 8
- Butirosin and neomycin biosynthesis: 2, 3
- Phosphonate and phosphinate metabolism: 2, 2
- Arachidonic acid metabolism: 2, 1
- Synthesis and degradation of ketone bodies: 2, 1
- trehalose degradation I (low osmolarity): 1, 6
- lactose degradation II: 1, 1
- Ether lipid metabolism: 1, 1
- glycerol degradation V: 1, 3
- pyruvate fermentation to acetate and lactate I: 1, 5
- Carotenoid biosynthesis: 1, 1
- Carbon fixation pathways in prokaryotes: 1, 1
- Biosynthesis of ansamycins: 1, 6
- acetyl-CoA fermentation to butanoate II: 1, 1
- S-methyl-5'-thioadenosine degradation III: 1, 4
- Metabolism of xenobiotics by cytochrome P450: 1, 1
- Retinol metabolism: 1, 1
- superpathway of (Kdo)2-lipid A biosynthesis: 1, 3
- citrate lyase activation: 1, 1
- cyanate degradation: 1, 2
- superpathway of cytosolic glycolysis (plants), pyruvate dehydrogenase and TCA cycle: 1, 2
- nylon-6 oligomer degradation: 1, 1
- Steroid hormone biosynthesis: 1, 1
- N-Glycan biosynthesis: 1, 2
- Tropane, piperidine and pyridine alkaloid biosynthesis: 1, 2
- Steroid degradation: 1, 1
- Xylene degradation: 1, 1
- Biosynthesis of vancomycin group antibiotics: 1, 2
- Biosynthesis of 12-, 14- and 16-membered macrolides: 1, 1
- enterobacterial common antigen biosynthesis: 1, 1
- Aminoacyl-tRNA biosynthesis: 1, 1
- Biosynthesis of siderophore group nonribosomal peptides: 1, 1
- thiazole biosynthesis III (eukaryotes): 1, 0
- Bisphenol degradation: 1, 0
- 4-aminophenol degradation: 1, 0
- poly(ribitol phosphate) wall teichoic acid biosynthesis I (B. subtilis): 1, 0
- nitrate reduction I (denitrification): 1, 0
- L-lysine biosynthesis I: 1, 0
- nitrate reduction V (assimilatory): 1, 0
- L-methionine biosynthesis IV (archaea): 1, 0
- assimilatory sulfate reduction II: 1, 0
- ATP biosynthesis: 1, 0
- thiazole component of thiamine diphosphate biosynthesis IV: 1, 0
- oleoresin monoterpene volatiles biosynthesis: 1, 0
- mevalonate pathway II (archaea): 1, 0
- iron reduction and absorption: 1, 0

Biomass reaction Biomass Reaction: 0.4 Protein biosynthesis + 0.15 RNA transcription + 0.05 DNA replication + 0.05 Lipid + 0.2 Cell Wall polymer + 0.2 Cofactor Pool + 20 H2O + 20 ATP => Biomass + 20 ADP + 20 Phosphate